Nitrotoluene degradation in Faecalibacterium prausnitzii L2-6
Subsystem of Path2Models BMID000000142573, a genome-scale metabolic model of Faecalibacterium prausnitzii L2-6. It holds 1 reaction and 1 gene.
The model assigns no subsystems; reactions are grouped by the KEGG pathway of their KEGG reaction, so a group may be only a fragment of its pathway. Arrows are two-way because the pipeline did not curate directions.

reaction | equation | compartment | EC | gene rule | PMID
MNXR17778_i: R08034 | 2,4-Diamino-6-nitrotoluene ⇌ 2,4-Diamino-6-hydroxylaminotoluene | intracellular | 1.12.7.2, 1.12.99.6, 1.2.7.1, 1.2.7.4, 1.2.99.2, 2.1.1.245 | FP2_06970 | -